A KEGG organism pathway
Organism: Chlamydia trachomatis L1/440/LN (Prokaryotes > Bacteria > Chlamydiota > Chlamydia)
Genes are placed on KEGG's reference pathway by orthology. The organism may not use every step.

Reaction sequence 1
1. ADP => dADP. dADP + Thioredoxin disulfide + H2O <=> Thioredoxin + ADP (R02017, EC 1.17.4.1). Catalysed by ribonucleoside-diphosphate reductase alpha chain: L1440_00883; ribonucleoside-diphosphate reductase beta chain: L1440_00884.
2. dADP <=> dATP. ATP + dADP <=> ADP + dATP (R01137, EC 2.7.4.6). Catalysed by nucleoside-diphosphate kinase: L1440_00529.
3. New starting compound: GDP => dGDP. dGDP + Thioredoxin disulfide + H2O <=> GDP + Thioredoxin (R02019, EC 1.17.4.1). Catalysed by ribonucleoside-diphosphate reductase alpha chain: L1440_00883; ribonucleoside-diphosphate reductase beta chain: L1440_00884.
4. dGDP <=> dGTP. ATP + dGDP <=> ADP + dGTP (R01857, EC 2.7.4.6). Catalysed by nucleoside-diphosphate kinase: L1440_00529.
5. New starting compound: CDP => dCDP. dCDP + Thioredoxin disulfide + H2O <=> Thioredoxin + CDP (R02024, EC 1.17.4.1). Catalysed by ribonucleoside-diphosphate reductase alpha chain: L1440_00883; ribonucleoside-diphosphate reductase beta chain: L1440_00884.
6. dCDP <=> dCTP. ATP + dCDP <=> ADP + dCTP (R02326, EC 2.7.4.6). Catalysed by nucleoside-diphosphate kinase: L1440_00529.
7. New starting compound: UDP <=> dUDP. dUDP + Thioredoxin disulfide + H2O <=> Thioredoxin + UDP (R02018, EC 1.17.4.1). Catalysed by ribonucleoside-diphosphate reductase alpha chain: L1440_00883; ribonucleoside-diphosphate reductase beta chain: L1440_00884.
8. dUDP <=> dUTP. ATP + dUDP <=> ADP + dUTP (R02331, EC 2.7.4.6). Catalysed by nucleoside-diphosphate kinase: L1440_00529.

Reaction sequence 2
1. UMP <=> UDP. ATP + UMP <=> ADP + UDP (R00158, EC 2.7.4.22). Catalysed by uridylate kinase: L1440_00719.
2. UDP <=> UTP. ATP + UDP <=> ADP + UTP (R00156, EC 2.7.4.6). Catalysed by nucleoside-diphosphate kinase: L1440_00529.
3. UTP => CTP. ATP + UTP + Ammonia <=> ADP + Orthophosphate + CTP (R00571, EC 6.3.4.2). Catalysed by CTP synthase: L1440_00186. Alternatively: ATP + UTP + L-Glutamine + H2O <=> ADP + Orthophosphate + CTP + L-Glutamate (R00573, EC 6.3.4.2). Catalysed by CTP synthase: L1440_00186.
4. CTP <=> CDP. ATP + CDP <=> ADP + CTP (R00570, EC 2.7.4.6). Catalysed by nucleoside-diphosphate kinase: L1440_00529.

Reaction sequence 3 (genes listed for only part of it)
1. UDP <=> dUDP. Reaction R02018 (L1440_00883, L1440_00884), as in step 7 of reaction sequence 1.
2. dUDP <=> dUTP. Reaction R02331 (L1440_00529), as in step 8 of reaction sequence 1.
3. dUTP => dUMP. dUTP + H2O <=> dUMP + Diphosphate (R02100, EC 3.6.1.23). Catalysed by dUTP diphosphatase: L1440_00299.
4. dUMP => dTMP. Reaction R02101 or R06613. No gene is listed for this step.
5. dTMP => dTDP. ATP + dTMP <=> ADP + dTDP (R02094, EC 2.7.4.9). Catalysed by dTMP kinase: L1440_00191.
6. dTDP <=> dTTP. ATP + dTDP <=> ADP + dTTP (R02093, EC 2.7.4.6). Catalysed by nucleoside-diphosphate kinase: L1440_00529.

Reaction sequence 4 (genes listed for only part of it)
1. AMP => IMP. Reaction R00181. No gene is listed for this step.
2. IMP => Inosine. IMP + H2O <=> Inosine + Orthophosphate (R01126, EC 3.1.3.5). Catalysed by 5'/3'-nucleotidase: L1440_00223.
3. From the substrate of step 1: AMP => Adenosine. AMP + H2O <=> Adenosine + Orthophosphate (R00183, EC 3.1.3.5). Catalysed by 5'/3'-nucleotidase: L1440_00223.
4. Adenosine => Inosine. Adenosine + H2O <=> Inosine + Ammonia (R01560, EC 3.5.4.4). Catalysed by purine-nucleoside/S-methyl-5'-thioadenosine phosphorylase / adenosine deaminase: L1440_00058.
5. Inosine <=> Hypoxanthine. Inosine + Orthophosphate <=> Hypoxanthine + alpha-D-Ribose 1-phosphate (R01863, EC 2.4.2.1). Catalysed by purine-nucleoside/S-methyl-5'-thioadenosine phosphorylase / adenosine deaminase: L1440_00058.
6. Hypoxanthine => Xanthine. Reaction R01768 or R01769. No gene is listed for this step.
7. Xanthine => Urate. Reaction R02103 or R02107. No gene is listed for this step.

Reaction sequence 5 (genes listed for only part of it)
1. IMP => N6-(1,2-Dicarboxyethyl)-AMP. Reaction R01135. No gene is listed for this step.
2. N6-(1,2-Dicarboxyethyl)-AMP => AMP. Reaction R01083. No gene is listed for this step.
3. AMP <=> ADP. ATP + AMP <=> 2 ADP (R00127, EC 2.7.4.3). Catalysed by adenylate kinase: L1440_00130.
4. ADP <=> ATP. ATP + NDP <=> ADP + Nucleoside triphosphate (R00331, EC 2.7.4.6). Catalysed by nucleoside-diphosphate kinase: L1440_00529.

Reaction sequence 6 (genes listed for only part of it)
1. IMP => Xanthosine 5'-phosphate. Reaction R01130. No gene is listed for this step.
2. Xanthosine 5'-phosphate => GMP. Reaction R01230 or R01231. No gene is listed for this step.
3. GMP <=> GDP. ATP + GMP <=> ADP + GDP (R00332, EC 2.7.4.8). Catalysed by guanylate kinase: L1440_00032.
4. GDP <=> GTP. ATP + GDP <=> ADP + GTP (R00330, EC 2.7.4.6). Catalysed by nucleoside-diphosphate kinase: L1440_00529.

Reaction sequence 7 (genes listed for only part of it)
1. GMP => Guanosine. GMP + H2O <=> Guanosine + Orthophosphate (R01227, EC 3.1.3.5). Catalysed by 5'/3'-nucleotidase: L1440_00223.
2. Guanosine <=> Guanine. Guanosine + Orthophosphate <=> Guanine + alpha-D-Ribose 1-phosphate (R02147, EC 2.4.2.1). Catalysed by purine-nucleoside/S-methyl-5'-thioadenosine phosphorylase / adenosine deaminase: L1440_00058.
3. Guanine => Xanthine. Reaction R01676. No gene is listed for this step.
4. Xanthine => Urate. Reaction R02103 or R02107. No gene is listed for this step.

Further reactions
- AMP => Adenine. AMP + H2O <=> Adenine + D-Ribose 5-phosphate (R00182, EC 3.2.2.4). Catalysed by AMP nucleosidase: L1440_00802.
- dGMP => Deoxyguanosine. dGMP + H2O <=> Deoxyguanosine + Orthophosphate (R01968, EC 3.1.3.5). Catalysed by 5'/3'-nucleotidase: L1440_00223.
- dGMP <=> dGDP. ATP + dGMP <=> ADP + dGDP (R02090, EC 2.7.4.8). Catalysed by guanylate kinase: L1440_00032.
- UMP => Uridine. UMP + H2O <=> Uridine + Orthophosphate (R00963, EC 3.1.3.5). Catalysed by 5'/3'-nucleotidase: L1440_00223.
- CMP => Cytidine. CMP + H2O <=> Cytidine + Orthophosphate (R00511, EC 3.1.3.5). Catalysed by 5'/3'-nucleotidase: L1440_00223.
- CMP <=> CDP. ATP + CMP <=> ADP + CDP (R00512, EC 2.7.4.25). Catalysed by CMP/dCMP kinase: L1440_00475.
- dUMP => dUDP. ATP + dUMP <=> ADP + dUDP (R02098, EC 2.7.4.9). Catalysed by dTMP kinase: L1440_00191.
- dUMP => Deoxyuridine. dUMP + H2O <=> Deoxyuridine + Orthophosphate (R02102, EC 3.1.3.5). Catalysed by 5'/3'-nucleotidase: L1440_00223.
- dCMP => Deoxycytidine. dCMP + H2O <=> Deoxycytidine + Orthophosphate (R01664, EC 3.1.3.5). Catalysed by 5'/3'-nucleotidase: L1440_00223.
- dCMP <=> dCDP. ATP + dCMP <=> ADP + dCDP (R01665, EC 2.7.4.25). Catalysed by CMP/dCMP kinase: L1440_00475.
- dCTP => dUTP. dCTP + H2O <=> dUTP + Ammonia (R02325, EC 3.5.4.13). Catalysed by dCTP deaminase: L1440_00041.
- dTMP => Thymidine. dTMP + H2O <=> Thymidine + Orthophosphate (R01569, EC 3.1.3.5). Catalysed by 5'/3'-nucleotidase: L1440_00223.
- dTTP => dTMP. dTTP + H2O <=> dTMP + Diphosphate (R11323, EC 3.6.1.-). Catalysed by nucleoside triphosphate pyrophosphatase: L1440_00363.
- Adenosine <=> Adenine. Adenosine + Orthophosphate <=> Adenine + alpha-D-Ribose 1-phosphate (R01561, EC 2.4.2.1). Catalysed by purine-nucleoside/S-methyl-5'-thioadenosine phosphorylase / adenosine deaminase: L1440_00058.
- Xanthosine 5'-phosphate => Xanthosine. Xanthosine 5'-phosphate + H2O <=> Xanthosine + Orthophosphate (R02719, EC 3.1.3.5). Catalysed by 5'/3'-nucleotidase: L1440_00223.
- UTP => UMP. UTP + H2O <=> UMP + Diphosphate (R00662, EC 3.6.1.-). Catalysed by nucleoside triphosphate pyrophosphatase: L1440_00363.
- CTP => CMP. CTP + H2O <=> CMP + Diphosphate (R00515, EC 3.6.1.-). Catalysed by nucleoside triphosphate pyrophosphatase: L1440_00363.
- XTP => Xanthosine 5'-phosphate. XTP + H2O <=> Xanthosine 5'-phosphate + Diphosphate (R02720, EC 3.6.1.66). Catalysed by XTP/dITP diphosphohydrolase: L1440_00639.
- dIDP <=> dITP. ATP + dIDP <=> ADP + dITP (R03530, EC 2.7.4.6). Catalysed by nucleoside-diphosphate kinase: L1440_00529.
- dITP => 2'-Deoxyinosine 5'-phosphate. dITP + H2O <=> 2'-Deoxyinosine 5'-phosphate + Diphosphate (R03531, EC 3.6.1.66). Catalysed by XTP/dITP diphosphohydrolase: L1440_00639.
- 2'-Deoxyinosine 5'-phosphate => Deoxyinosine. 2'-Deoxyinosine 5'-phosphate + H2O <=> Deoxyinosine + Orthophosphate (R12958, EC 3.1.3.5). Catalysed by 5'/3'-nucleotidase: L1440_00223.
- IDP <=> ITP. ATP + IDP <=> ADP + ITP (R00722, EC 2.7.4.6). Catalysed by nucleoside-diphosphate kinase: L1440_00529.
- dAMP <=> dADP. ATP + dAMP <=> ADP + dADP (R01547, EC 2.7.4.3). Catalysed by adenylate kinase: L1440_00130.
- dAMP => Deoxyadenosine. dAMP + H2O <=> Deoxyadenosine + Orthophosphate (R02088, EC 3.1.3.5). Catalysed by 5'/3'-nucleotidase: L1440_00223.

The pathway described above: Nucleotide metabolism - Chlamydia trachomatis L1/440/LN
KEGG pathway ctll01232
Class: Pathway map

Modules complete in this genome
- Pyrimidine ribonucleotide biosynthesis, UMP => UDP/UTP,CDP/CTP (M00052)
- Deoxyribonucleotide biosynthesis, ADP/GDP/CDP/UDP => dATP/dGTP/dCTP/dUTP (M00053)
